universal_model_io (krotlkpt/D_glgC_FBA): Lipopolysaccharide biosynthesis (part 4 of 5)
Organism: an organism or community that the file does not name
533 reactions.
The model file names no subsystems; reactions are grouped by the subsystem or pathway that their identifiers have in BiGG, VMH, KEGG or MetaCyc, so a group may be only a fragment of its pathway.

- Periplasmic O antigen group O:50 polysaccharide with a very long chain length (100 repeat units) + Core oligosaccharide lipid A → Periplasmic lipopolysaccharide group O:50 with a very long O antigen polysaccharide + H+ + Undecaprenyl diphosphate in the compartment p. Very long O-antigen consisting of 100 repeat units group O:50 to lipopolysaccharide ligase, no gene assigned.
- Periplasmic lipopolysaccharide group O:50 with a very long O antigen polysaccharide [compartment p] → Periplasmic lipopolysaccharide group O:50 with a very long O antigen polysaccharide [extracellular space]. Lipopolysaccharide with very long O-antigen consisting of 100 repeat units group O:50 lpt translocase via ATP binding cassette, no gene assigned.
- 2 GDP-L-fucose + GDP-D-mannose + N-acetyl-alpha-D-galactosaminyl-diphospho-ditrans,octacis-undecaprenol + UDP-N-acetyl-D-galactosamine → 3 GDP C10H12N5O11P2 + Cytoplasmic O antigen group O:16 repeat unit on undecaprenyl diphosphate carrier + UDP C9H11N2O12P2 in the cytosol. Lumped glycosyltransferase reactions: mannosyltransferase, fucosyltransferase, acetyl-galactosamine transferase, no gene assigned.
- Cytoplasmic O antigen group O:16 repeat unit on undecaprenyl diphosphate carrier [cytosol] → Cytoplasmic O antigen group O:16 repeat unit on undecaprenyl diphosphate carrier [compartment p]. O antigen group O:16 flippase, no gene assigned.
- 5 Cytoplasmic O antigen group O:16 repeat unit on undecaprenyl diphosphate carrier → Periplasmic O antigen group O:16 polysaccharide with a short chain length (15 repeat units) + 4 Undecaprenyl diphosphate in the compartment p. O-antigen group O:16 polymerase yielding a short O antigen length (15 repeat units), no gene assigned.
- Periplasmic O antigen group O:16 polysaccharide with a short chain length (15 repeat units) + Core oligosaccharide lipid A → Extracellular lipopolysaccharide group O:16 with a short O antigen polysaccharide + H+ + Undecaprenyl diphosphate in the compartment p. Short O-antigen polysaccharide consisting of 15 repeat units group O:16 to lipopolysaccharide ligase, no gene assigned.
- Extracellular lipopolysaccharide group O:16 with a short O antigen polysaccharide [compartment p] → Extracellular lipopolysaccharide group O:16 with a short O antigen polysaccharide [extracellular space]. Lipopolysaccharide with a short O-antigen consisting of 15 repeat units group O:16 lpt translocase via ATP binding cassette, no gene assigned.
- 25 Cytoplasmic O antigen group O:16 repeat unit on undecaprenyl diphosphate carrier → Periplasmic O antigen group O:16 polysaccharide with a long chain length (25 repeat units) + 24 Undecaprenyl diphosphate in the compartment p. O-antigen group O:16 polymerase yielding a long O antigen chain length (25 repeat units), no gene assigned.
- Periplasmic O antigen group O:16 polysaccharide with a long chain length (25 repeat units) + Core oligosaccharide lipid A → Extracellular lipopolysaccharide group O:16 with a long O antigen polysaccharide + H+ + Undecaprenyl diphosphate in the compartment p. Long O-antigen consisting of 25 repeat units group O:16 to lipopolysaccharide ligase, no gene assigned.
- Extracellular lipopolysaccharide group O:16 with a long O antigen polysaccharide [compartment p] → Extracellular lipopolysaccharide group O:16 with a long O antigen polysaccharide [extracellular space]. Lipopolysaccharide with long O-antigen consisting of 25 repeat units group O:16 lpt translocase via ATP binding cassette, no gene assigned.
- 100 Cytoplasmic O antigen group O:16 repeat unit on undecaprenyl diphosphate carrier → Periplasmic O antigen group O:16 polysaccharide with a very long chain length (100 repeat units) + 99 Undecaprenyl diphosphate in the compartment p. O-antigen group O:16 polymerase yielding a very long O antigen chain length (100 repeat units), no gene assigned.
- Periplasmic O antigen group O:16 polysaccharide with a very long chain length (100 repeat units) + Core oligosaccharide lipid A → Extracellular lipopolysaccharide group O:16 with a very long O antigen polysaccharide + H+ + Undecaprenyl diphosphate in the compartment p. Very long O-antigen consisting of 100 repeat units group O:16 to lipopolysaccharide ligase, no gene assigned.
- Extracellular lipopolysaccharide group O:16 with a very long O antigen polysaccharide [compartment p] → Extracellular lipopolysaccharide group O:16 with a very long O antigen polysaccharide [extracellular space]. Lipopolysaccharide with very long O-antigen consisting of 100 repeat units group O:16 lpt translocase via ATP binding cassette, no gene assigned.
- 2 DTDP-L-rhamnose + UDP-N-acetyl-D-glucosamine + N-acetyl-alpha-D-galactosaminyl-diphospho-ditrans,octacis-undecaprenol + UDPglucose → 2 DTDP C10H13N2O11P2 + Periplasmic O antigen group O:57 repeat unit on undecaprenyl diphosphate carrier + 2 UDP C9H11N2O12P2 in the cytosol. Lumped glycosyltransferase reactions group O:57: rhamnosyltransferase, glucosyltransferase, acetyl-glucosaminyltransferase, no gene assigned.
- Periplasmic O antigen group O:57 repeat unit on undecaprenyl diphosphate carrier [cytosol] → Periplasmic O antigen group O:57 repeat unit on undecaprenyl diphosphate carrier [compartment p]. O antigen group O:57 flippase, no gene assigned.
- 25 Periplasmic O antigen group O:57 repeat unit on undecaprenyl diphosphate carrier → Periplasmic O antigen group O:57 polysaccharide with a long chain length (25 repeat units) + 24 Undecaprenyl diphosphate in the compartment p. O-antigen group O:57 polymerase yielding a long O antigen chain length (25 repeat units), no gene assigned.
- Periplasmic O antigen group O:57 polysaccharide with a long chain length (25 repeat units) + Core oligosaccharide lipid A → Extracellular lipopolysaccharide group O:57 with a long O antigen polysaccharide + H+ + Undecaprenyl diphosphate in the compartment p. Long O-antigen consisting of 25 repeat units group O:57 to lipopolysaccharide ligase, no gene assigned.
- Extracellular lipopolysaccharide group O:57 with a long O antigen polysaccharide [compartment p] → Extracellular lipopolysaccharide group O:57 with a long O antigen polysaccharide [extracellular space]. Lipopolysaccharide with long O-antigen consisting of 25 repeat units group O:57 lpt translocase via ATP binding cassette, no gene assigned.
- 100 Periplasmic O antigen group O:57 repeat unit on undecaprenyl diphosphate carrier → Periplasmic O antigen group O:57 polysaccharide with a very long chain length (100 repeat units) + 99 Undecaprenyl diphosphate in the compartment p. O-antigen group O:57 polymerase yielding a very long O antigen chain length (100 repeat units), no gene assigned.
- Periplasmic O antigen group O:57 polysaccharide with a very long chain length (100 repeat units) + Core oligosaccharide lipid A → Extracellular lipopolysaccharide group O:57 with a very long O antigen polysaccharide + H+ + Undecaprenyl diphosphate in the compartment p. Very long O-antigen consisting of 100 repeat units group O:57 to lipopolysaccharide ligase, no gene assigned.
- Extracellular lipopolysaccharide group O:57 with a very long O antigen polysaccharide [compartment p] → Extracellular lipopolysaccharide group O:57 with a very long O antigen polysaccharide [extracellular space]. Lipopolysaccharide with very long O-antigen consisting of 100 repeat units group O:57 lpt translocase via ATP binding cassette, no gene assigned.
- 5 Periplasmic O antigen group O:57 repeat unit on undecaprenyl diphosphate carrier → Periplasmic O antigen group O:57 polysaccharide with a short chain length (15 repeat units) + 4 Undecaprenyl diphosphate in the compartment p. O-antigen group O:57 polymerase yielding a short O antigen length (15 repeat units), no gene assigned.
- Periplasmic O antigen group O:57 polysaccharide with a short chain length (15 repeat units) + Core oligosaccharide lipid A → Extracellular lipopolysaccharide group O:57 with a short O antigen polysaccharide + H+ + Undecaprenyl diphosphate in the compartment p. Short O-antigen polysaccharide consisting of 15 repeat units group O:57 to lipopolysaccharide ligase, no gene assigned.
- Extracellular lipopolysaccharide group O:57 with a short O antigen polysaccharide [compartment p] → Extracellular lipopolysaccharide group O:57 with a short O antigen polysaccharide [extracellular space]. Lipopolysaccharide with a short O-antigen consisting of 15 repeat units group O:57 lpt translocase via ATP binding cassette, no gene assigned.
- DTDPglucose + N-acetyl-alpha-D-galactosaminyl-diphospho-ditrans,octacis-undecaprenol + UDP-N-acetyl-D-galactosamine + 2 UDPgalactose → DTDP C10H13N2O11P2 + Cytoplasmic O antigen group O:66 repeat unit on undecaprenyl diphosphate carrier + 3 UDP C9H11N2O12P2 in the cytosol. Lumped glycosyltransferase reactions group O:66: acetyl-glucosaminyltransferase, glucosyltransferase, galactosyltransferase, no gene assigned.
- Cytoplasmic O antigen group O:66 repeat unit on undecaprenyl diphosphate carrier [cytosol] → Cytoplasmic O antigen group O:66 repeat unit on undecaprenyl diphosphate carrier [compartment p]. O antigen flippase, no gene assigned.
- 5 Cytoplasmic O antigen group O:66 repeat unit on undecaprenyl diphosphate carrier → Periplasmic O antigen group O:66 polysaccharide with a short chain length (15 repeat units) + 4 Undecaprenyl diphosphate in the compartment p. O-antigen group O:66 polymerase yielding a short O antigen length (15 repeat units), no gene assigned.
- Periplasmic O antigen group O:66 polysaccharide with a short chain length (15 repeat units) + Core oligosaccharide lipid A → Extracellular lipopolysaccharide group O:66 with a short O antigen polysaccharide + H+ + Undecaprenyl diphosphate in the compartment p. Short O-antigen polysaccharide consisting of 15 repeat units group O:66 to lipopolysaccharide ligase, no gene assigned.
- Extracellular lipopolysaccharide group O:66 with a short O antigen polysaccharide [compartment p] → Extracellular lipopolysaccharide group O:66 with a short O antigen polysaccharide [extracellular space]. Lipopolysaccharide with a short O-antigen consisting of 15 repeat units group O:66 lpt translocase via ATP binding cassette, no gene assigned.
- 25 Cytoplasmic O antigen group O:66 repeat unit on undecaprenyl diphosphate carrier → Periplasmic O antigen group O:66 polysaccharide with a long chain length (25 repeat units) + 24 Undecaprenyl diphosphate in the compartment p. O-antigen group O:66 polymerase yielding a long O antigen chain length (25 repeat units), no gene assigned.
- Periplasmic O antigen group O:66 polysaccharide with a long chain length (25 repeat units) + Core oligosaccharide lipid A → Periplasmic lipopolysaccharide group O:66 with a long O antigen polysaccharide + H+ + Undecaprenyl diphosphate in the compartment p. Long O-antigen consisting of 25 repeat units group O:66 to lipopolysaccharide ligase, no gene assigned.
- Periplasmic lipopolysaccharide group O:66 with a long O antigen polysaccharide [compartment p] → Periplasmic lipopolysaccharide group O:66 with a long O antigen polysaccharide [extracellular space]. Lipopolysaccharide with long O-antigen consisting of 25 repeat units group O:66 lpt translocase via ATP binding cassette, no gene assigned.
- 100 Cytoplasmic O antigen group O:66 repeat unit on undecaprenyl diphosphate carrier → Periplasmic O antigen group O:66 polysaccharide with a very long chain length (100 repeat units) + 99 Undecaprenyl diphosphate in the compartment p. O-antigen group O:66 polymerase yielding a very long O antigen chain length (100 repeat units), no gene assigned.
- Periplasmic O antigen group O:66 polysaccharide with a very long chain length (100 repeat units) + Core oligosaccharide lipid A → Extracellular lipopolysaccharide group O:66 with a very long O antigen polysaccharide + H+ + Undecaprenyl diphosphate in the compartment p. Very long O-antigen consisting of 100 repeat units group O:66 to lipopolysaccharide ligase, no gene assigned.
- Extracellular lipopolysaccharide group O:66 with a very long O antigen polysaccharide [compartment p] → Extracellular lipopolysaccharide group O:66 with a very long O antigen polysaccharide [extracellular space]. Lipopolysaccharide with very long O-antigen consisting of 100 repeat units group O:66 lpt translocase via ATP binding cassette, no gene assigned.
- 3 GDP-D-mannose + N-acetyl-alpha-D-galactosaminyl-diphospho-ditrans,octacis-undecaprenol → 3 GDP C10H12N5O11P2 + Periplasmic O antigen group O:18 repeat unit on undecaprenyl diphosphate carrier in the cytosol. Lumped glycosyltransferase reactions group O:18: mannosyltransferases, no gene assigned.
- Periplasmic O antigen group O:18 repeat unit on undecaprenyl diphosphate carrier [cytosol] → Periplasmic O antigen group O:18 repeat unit on undecaprenyl diphosphate carrier [compartment p]. O antigen group O:18 flippase, no gene assigned.
- 100 Periplasmic O antigen group O:18 repeat unit on undecaprenyl diphosphate carrier → Periplasmic O antigen group O:18 polysaccharide with a very long chain length (100 repeat units) + 99 Undecaprenyl diphosphate in the compartment p. O-antigen group O:18 polymerase yielding a very long O antigen chain length (100 repeat units), no gene assigned.
- Periplasmic O antigen group O:18 polysaccharide with a very long chain length (100 repeat units) + Core oligosaccharide lipid A → Extracellular lipopolysaccharide group O:18 with a very long O antigen polysaccharide + H+ + Undecaprenyl diphosphate in the compartment p. Very long O-antigen consisting of 100 repeat units group O:18 to lipopolysaccharide ligase, no gene assigned.
- Extracellular lipopolysaccharide group O:18 with a very long O antigen polysaccharide [compartment p] → Extracellular lipopolysaccharide group O:18 with a very long O antigen polysaccharide [extracellular space]. Lipopolysaccharide with very long O-antigen consisting of 100 repeat units group O:18 lpt translocase via ATP binding cassette, no gene assigned.
- 25 Periplasmic O antigen group O:18 repeat unit on undecaprenyl diphosphate carrier → Periplasmic O antigen group O:18 polysaccharide with a long chain length (25 repeat units) + 24 Undecaprenyl diphosphate in the compartment p. O-antigen group O:18 polymerase yielding a long O antigen chain length (25 repeat units), no gene assigned.
- Periplasmic O antigen group O:18 polysaccharide with a long chain length (25 repeat units) + Core oligosaccharide lipid A → Extracellular lipopolysaccharide group O:18 with a long O antigen polysaccharide + H+ + Undecaprenyl diphosphate in the compartment p. Long O-antigen consisting of 25 repeat units group O:18 to lipopolysaccharide ligase, no gene assigned.
- Extracellular lipopolysaccharide group O:18 with a long O antigen polysaccharide [compartment p] → Extracellular lipopolysaccharide group O:18 with a long O antigen polysaccharide [extracellular space]. Lipopolysaccharide with long O-antigen consisting of 25 repeat units group O:18 lpt translocase via ATP binding cassette, no gene assigned.
- 5 Periplasmic O antigen group O:18 repeat unit on undecaprenyl diphosphate carrier → Periplasmic O antigen group O:18 polysaccharide with a short chain length (15 repeat units) + 4 Undecaprenyl diphosphate in the compartment p. O-antigen group O:18 polymerase yielding a short O antigen length (15 repeat units), no gene assigned.
- Periplasmic O antigen group O:18 polysaccharide with a short chain length (15 repeat units) + Core oligosaccharide lipid A → Periplasmic lipopolysaccharide group O:18 with a short O antigen polysaccharide + H+ + Undecaprenyl diphosphate in the compartment p. Short O-antigen polysaccharide consisting of 15 repeat units group O:18 to lipopolysaccharide ligase, no gene assigned.
- Periplasmic lipopolysaccharide group O:18 with a short O antigen polysaccharide [compartment p] → Periplasmic lipopolysaccharide group O:18 with a short O antigen polysaccharide [extracellular space]. Lipopolysaccharide with a short O-antigen consisting of 15 repeat units group O:18 lpt translocase via ATP binding cassette, no gene assigned.
- GDP-D-mannose + UDP-N-acetyl-D-glucosamine + N-acetyl-alpha-D-galactosaminyl-diphospho-ditrans,octacis-undecaprenol + UDP-N-acetyl-D-galactosamine + UDPglucose → GDP C10H12N5O11P2 + Periplasmic O antigen group O:40 repeat unit on undecaprenyl diphosphate carrier + 3 UDP C9H11N2O12P2 in the cytosol. Lumped glycosyltransferase reactions group O:40: acetyl-galactosaminyltransferase, glucosyltransferase, mannosyltransferase, acetyl-glucosaminyltransferase, no gene assigned.
- Periplasmic O antigen group O:40 repeat unit on undecaprenyl diphosphate carrier [cytosol] → Periplasmic O antigen group O:40 repeat unit on undecaprenyl diphosphate carrier [compartment p]. O antigen group O:40 flippase, no gene assigned.
- 100 Periplasmic O antigen group O:40 repeat unit on undecaprenyl diphosphate carrier → Periplasmic O antigen group O:40 polysaccharide with a very long chain length (100 repeat units) + 99 Undecaprenyl diphosphate in the compartment p. O-antigen group O:40 polymerase yielding a very long O antigen chain length (100 repeat units), no gene assigned.
- Periplasmic O antigen group O:40 polysaccharide with a very long chain length (100 repeat units) + Core oligosaccharide lipid A → Extracellular lipopolysaccharide group O:40 with a very long O antigen polysaccharide + H+ + Undecaprenyl diphosphate in the compartment p. Very long O-antigen consisting of 100 repeat units group O:40 to lipopolysaccharide ligase, no gene assigned.
- Extracellular lipopolysaccharide group O:40 with a very long O antigen polysaccharide [compartment p] → Extracellular lipopolysaccharide group O:40 with a very long O antigen polysaccharide [extracellular space]. Lipopolysaccharide with very long O-antigen consisting of 100 repeat units group O:40 lpt translocase via ATP binding cassette, no gene assigned.
- 5 Periplasmic O antigen group O:40 repeat unit on undecaprenyl diphosphate carrier → Periplasmic O antigen group O:40 polysaccharide with a short chain length (15 repeat units) + 4 Undecaprenyl diphosphate in the compartment p. O-antigen group O:40 polymerase yielding a short O antigen length (15 repeat units), no gene assigned.
- Periplasmic O antigen group O:40 polysaccharide with a short chain length (15 repeat units) + Core oligosaccharide lipid A → Extracellular lipopolysaccharide group O:40 with a short O antigen polysaccharide + H+ + Undecaprenyl diphosphate in the compartment p. Short O-antigen polysaccharide consisting of 15 repeat units group O:40 to lipopolysaccharide ligase, no gene assigned.
- Extracellular lipopolysaccharide group O:40 with a short O antigen polysaccharide [compartment p] → Extracellular lipopolysaccharide group O:40 with a short O antigen polysaccharide [extracellular space]. Lipopolysaccharide with a short O-antigen consisting of 15 repeat units group O:40 lpt translocase via ATP binding cassette, no gene assigned.
- 25 Periplasmic O antigen group O:40 repeat unit on undecaprenyl diphosphate carrier → Periplasmic O antigen group O:40 polysaccharide with a long chain length (25 repeat units) + 24 Undecaprenyl diphosphate in the compartment p. O-antigen group O:40 polymerase yielding a long O antigen chain length (25 repeat units), no gene assigned.
- Periplasmic O antigen group O:40 polysaccharide with a long chain length (25 repeat units) + Core oligosaccharide lipid A → Extracellular lipopolysaccharide group O:40 with a long O antigen polysaccharide + H+ + Undecaprenyl diphosphate in the compartment p. Long O-antigen consisting of 25 repeat units group O:40 to lipopolysaccharide ligase, no gene assigned.
- Extracellular lipopolysaccharide group O:40 with a long O antigen polysaccharide [compartment p] → Extracellular lipopolysaccharide group O:40 with a long O antigen polysaccharide [extracellular space]. Lipopolysaccharide with long O-antigen consisting of 25 repeat units group O:40 lpt translocase via ATP binding cassette, no gene assigned.
- UDP-N-acetyl-D-glucosamine + N-acetyl-alpha-D-galactosaminyl-diphospho-ditrans,octacis-undecaprenol + UDPglucose + 2 UDPgalactose → Periplasmic O antigen group O:38 repeat unit on undecaprenyl diphosphate carrier + 4 UDP C9H11N2O12P2 in the cytosol. Lumped glycosyltransferase reactions group O:38: acetyl-glucosaminyltransferase, glucosyltransferase, galactosyltransferase, no gene assigned.
- Periplasmic O antigen group O:38 repeat unit on undecaprenyl diphosphate carrier [cytosol] → Periplasmic O antigen group O:38 repeat unit on undecaprenyl diphosphate carrier [compartment p]. O antigen flippase, no gene assigned.
- 5 Periplasmic O antigen group O:38 repeat unit on undecaprenyl diphosphate carrier → Periplasmic O antigen group O:38 polysaccharide with a short chain length (15 repeat units) + 4 Undecaprenyl diphosphate in the compartment p. O-antigen group O:38 polymerase yielding a short O antigen length (15 repeat units), no gene assigned.
- Periplasmic O antigen group O:38 polysaccharide with a short chain length (15 repeat units) + Core oligosaccharide lipid A → Extracellular lipopolysaccharide group O:38 with a short O antigen polysaccharide + H+ + Undecaprenyl diphosphate in the compartment p. Short O-antigen polysaccharide consisting of 15 repeat units group O:38 to lipopolysaccharide ligase, no gene assigned.
- Extracellular lipopolysaccharide group O:38 with a short O antigen polysaccharide [compartment p] → Extracellular lipopolysaccharide group O:38 with a short O antigen polysaccharide [extracellular space]. Lipopolysaccharide with a short O-antigen consisting of 15 repeat units group O:38 lpt translocase via ATP binding cassette, no gene assigned.
- 25 Periplasmic O antigen group O:38 repeat unit on undecaprenyl diphosphate carrier → Periplasmic O antigen group O:38 polysaccharide with a long chain length (25 repeat units) + 24 Undecaprenyl diphosphate in the compartment p. O-antigen group O:38 polymerase yielding a long O antigen chain length (25 repeat units), no gene assigned.
- Periplasmic O antigen group O:38 polysaccharide with a long chain length (25 repeat units) + Core oligosaccharide lipid A → Extracellular lipopolysaccharide group O:38 with a long O antigen polysaccharide + H+ + Undecaprenyl diphosphate in the compartment p. Long O-antigen consisting of 25 repeat units group O:38 to lipopolysaccharide ligase, no gene assigned.
- Extracellular lipopolysaccharide group O:38 with a long O antigen polysaccharide [compartment p] → Extracellular lipopolysaccharide group O:38 with a long O antigen polysaccharide [extracellular space]. Lipopolysaccharide with long O-antigen consisting of 25 repeat units group O:38 lpt translocase via ATP binding cassette, no gene assigned.
- 100 Periplasmic O antigen group O:38 repeat unit on undecaprenyl diphosphate carrier → Periplasmic O antigen group O:38 polysaccharide with a very long chain length (100 repeat units) + 99 Undecaprenyl diphosphate in the compartment p. O-antigen group O:38 polymerase yielding a very long O antigen chain length (100 repeat units), no gene assigned.
- Periplasmic O antigen group O:38 polysaccharide with a very long chain length (100 repeat units) + Core oligosaccharide lipid A → Periplasmic lipopolysaccharide group O:38 with a very long O antigen polysaccharide + H+ + Undecaprenyl diphosphate in the compartment p. Very long O-antigen consisting of 100 repeat units group O:38 to lipopolysaccharide ligase, no gene assigned.
- Periplasmic lipopolysaccharide group O:38 with a very long O antigen polysaccharide [compartment p] → Periplasmic lipopolysaccharide group O:38 with a very long O antigen polysaccharide [extracellular space]. Lipopolysaccharide with very long O-antigen consisting of 100 repeat units group O:38 lpt translocase via ATP binding cassette, no gene assigned.
- 2 GDP-D-mannose + UDP-N-acetyl-D-glucosamine + Undecaprenyl diphospho N-acetyl-glucosamine → 2 GDP C10H12N5O11P2 + Cytoplasmic O antigen group O:65 repeat unit on undecaprenyl diphosphate carrier + UDP C9H11N2O12P2 in the cytosol. O antigen group O:65 repeat unit synthesis by glycosyltransferase reactions (lumped), no gene assigned.
- Cytoplasmic O antigen group O:65 repeat unit on undecaprenyl diphosphate carrier [cytosol] → Cytoplasmic O antigen group O:65 repeat unit on undecaprenyl diphosphate carrier [compartment p]. O antigen group O:65 flippase, no gene assigned.
- 100 Cytoplasmic O antigen group O:65 repeat unit on undecaprenyl diphosphate carrier → Periplasmic O antigen group O:65 polysaccharide with a very long chain length (100 repeat units) + 99 Undecaprenyl diphosphate in the compartment p. O-antigen group O:65 polymerase for a very long O antigen chain length (>100 repeat units), no gene assigned.
- Periplasmic O antigen group O:65 polysaccharide with a very long chain length (100 repeat units) + Core oligosaccharide lipid A → Periplasmic lipopolysaccharide group O:65 with a very long O antigen polysaccharide + H+ + Undecaprenyl diphosphate in the compartment p. Very long O-antigen group O:65 ligase, no gene assigned.
- Periplasmic lipopolysaccharide group O:65 with a very long O antigen polysaccharide [compartment p] → Periplasmic lipopolysaccharide group O:65 with a very long O antigen polysaccharide [extracellular space]. Very long O-antigen group O:65 periplasmic translocase via ABC transporter, no gene assigned.
- 25 Cytoplasmic O antigen group O:65 repeat unit on undecaprenyl diphosphate carrier → Periplasmic O antigen group O:65 polysaccharide with a long chain length (25 repeat units) + 24 Undecaprenyl diphosphate in the compartment p. O-antigen group O:65 polymerase for a long O antigen chain length (16-35 repeat units), no gene assigned.
- Periplasmic O antigen group O:65 polysaccharide with a long chain length (25 repeat units) + Core oligosaccharide lipid A → Periplasmic lipopolysaccharide group O:65 with a long O antigen polysaccharide + H+ + Undecaprenyl diphosphate in the compartment p. Long O-antigen group O:65 ligase, no gene assigned.
- Periplasmic lipopolysaccharide group O:65 with a long O antigen polysaccharide [compartment p] → Periplasmic lipopolysaccharide group O:65 with a long O antigen polysaccharide [extracellular space]. Long O-antigen group O:65 periplasmic translocase via ABC transporter, no gene assigned.
- 5 Cytoplasmic O antigen group O:65 repeat unit on undecaprenyl diphosphate carrier → Periplasmic O antigen group O:65 polysaccharide with a short chain length (15 repeat units) + 4 Undecaprenyl diphosphate in the compartment p. O-antigen group O:65 polymerase for a short O antigen length (11-17 repeat units), no gene assigned.
- Periplasmic O antigen group O:65 polysaccharide with a short chain length (15 repeat units) + Core oligosaccharide lipid A → Periplasmic lipopolysaccharide group O:65 with a short O antigen polysaccharide + H+ + Undecaprenyl diphosphate in the compartment p. Short O-antigen group O:65 ligase, no gene assigned.
- Periplasmic lipopolysaccharide group O:65 with a short O antigen polysaccharide [compartment p] → Periplasmic lipopolysaccharide group O:65 with a short O antigen polysaccharide [extracellular space]. Short O-antigen group O:65 periplasmic translocase via ABC transporter, no gene assigned.
- Acetyl-CoA + Periplasmic O antigen group O:1 3 19 repeat unit on undecaprenyl diphosphate carrier → Coenzyme A + Periplasmic O antigen group O:3 10 repeat unit on undecaprenyl diphosphate carrier in the cytosol. O acetyltransferase, no gene assigned.
- Periplasmic O antigen group O:3 10 repeat unit on undecaprenyl diphosphate carrier [cytosol] → Periplasmic O antigen group O:3 10 repeat unit on undecaprenyl diphosphate carrier [compartment p]. O antigen group O:3 10 flippase, no gene assigned.
- 5 Periplasmic O antigen group O:3 10 repeat unit on undecaprenyl diphosphate carrier → Periplasmic O antigen group O:17 polysaccharide with a short chain length (15 repeat units) + 4 Undecaprenyl diphosphate in the compartment p. O-antigen group O:17 polymerase yielding a short O antigen length (15 repeat units), no gene assigned.
- Periplasmic O antigen group O:17 polysaccharide with a short chain length (15 repeat units) + Core oligosaccharide lipid A → Extracellular lipopolysaccharide group O:17 with a short O antigen polysaccharide + H+ + Undecaprenyl diphosphate in the compartment p. Short O-antigen polysaccharide consisting of 15 repeat units group O:17 to lipopolysaccharide ligase, no gene assigned.
- Extracellular lipopolysaccharide group O:17 with a short O antigen polysaccharide [compartment p] → Extracellular lipopolysaccharide group O:17 with a short O antigen polysaccharide [extracellular space]. Lipopolysaccharide with a short O-antigen consisting of 15 repeat units group O:17 lpt translocase via ATP binding cassette, no gene assigned.
- 25 Periplasmic O antigen group O:3 10 repeat unit on undecaprenyl diphosphate carrier → Periplasmic O antigen group O:3 10 polysaccharide with a long chain length (25 repeat units) + 24 Undecaprenyl diphosphate in the compartment p. O-antigen group O:3 10 polymerase yielding a long O antigen chain length (25 repeat units), no gene assigned.
- Periplasmic O antigen group O:3 10 polysaccharide with a long chain length (25 repeat units) + Core oligosaccharide lipid A → Periplasmic lipopolysaccharide group O:3 10 with a long O antigen polysaccharide + H+ + Undecaprenyl diphosphate in the compartment p. Long O-antigen consisting of 25 repeat units group O:3 10 to lipopolysaccharide ligase, no gene assigned.
- Periplasmic lipopolysaccharide group O:3 10 with a long O antigen polysaccharide [compartment p] → Periplasmic lipopolysaccharide group O:3 10 with a long O antigen polysaccharide [extracellular space]. Lipopolysaccharide with long O-antigen consisting of 25 repeat units group O:3 10 lpt translocase via ATP binding cassette, no gene assigned.
- 5 Periplasmic O antigen group O:3 10 repeat unit on undecaprenyl diphosphate carrier → Periplasmic O antigen group O:3 10 polysaccharide with a short chain length (15 repeat units) + 4 Undecaprenyl diphosphate in the compartment p. O-antigen group O:3 10 polymerase yielding a short O antigen length (15 repeat units), no gene assigned.
- Periplasmic O antigen group O:3 10 polysaccharide with a short chain length (15 repeat units) + Core oligosaccharide lipid A → Periplasmic lipopolysaccharide group O:3 10 with a short O antigen polysaccharide + H+ + Undecaprenyl diphosphate in the compartment p. Short O-antigen polysaccharide consisting of 15 repeat units group O:3 10 to lipopolysaccharide ligase, no gene assigned.
- Periplasmic lipopolysaccharide group O:3 10 with a short O antigen polysaccharide [compartment p] → Periplasmic lipopolysaccharide group O:3 10 with a short O antigen polysaccharide [extracellular space]. Lipopolysaccharide with a short O-antigen consisting of 15 repeat units group O:3 10 lpt translocase via ATP binding cassette, no gene assigned.
- 100 Periplasmic O antigen group O:3 10 repeat unit on undecaprenyl diphosphate carrier → Periplasmic O antigen group O:3 10 polysaccharide with a very long chain length (100 repeat units) + 99 Undecaprenyl diphosphate in the compartment p. O-antigen group O:3 10 polymerase yielding a very long O antigen chain length (100 repeat units), no gene assigned.
- Periplasmic O antigen group O:3 10 polysaccharide with a very long chain length (100 repeat units) + Core oligosaccharide lipid A → Extracellular lipopolysaccharide group O:3 10 with a very long O antigen polysaccharide + H+ + Undecaprenyl diphosphate in the compartment p. Very long O-antigen consisting of 100 repeat units group O:3 10 to lipopolysaccharide ligase, no gene assigned.
- Extracellular lipopolysaccharide group O:3 10 with a very long O antigen polysaccharide [compartment p] → Extracellular lipopolysaccharide group O:3 10 with a very long O antigen polysaccharide [extracellular space]. Lipopolysaccharide with very long O-antigen consisting of 100 repeat units group O:3 10 lpt translocase via ATP binding cassette, no gene assigned.
- 100 Periplasmic O antigen group O:3 10 repeat unit on undecaprenyl diphosphate carrier → Periplasmic O antigen group O:17 polysaccharide with a very long chain length (100 repeat units) + 99 Undecaprenyl diphosphate in the compartment p. O-antigen group O:17 polymerase yielding a very long O antigen chain length (100 repeat units), no gene assigned.
- Periplasmic O antigen group O:17 polysaccharide with a very long chain length (100 repeat units) + Core oligosaccharide lipid A → Extracellular lipopolysaccharide group O:17 with a very long O antigen polysaccharide + H+ + Undecaprenyl diphosphate in the compartment p. Very long O-antigen consisting of 100 repeat units group O:17 to lipopolysaccharide ligase, no gene assigned.
- Extracellular lipopolysaccharide group O:17 with a very long O antigen polysaccharide [compartment p] → Extracellular lipopolysaccharide group O:17 with a very long O antigen polysaccharide [extracellular space]. Lipopolysaccharide with very long O-antigen consisting of 100 repeat units group O:17 lpt translocase via ATP binding cassette, no gene assigned.
- 25 Periplasmic O antigen group O:3 10 repeat unit on undecaprenyl diphosphate carrier → Periplasmic O antigen group O:17 polysaccharide with a long chain length (25 repeat units) + 24 Undecaprenyl diphosphate in the compartment p. O-antigen group O:17 polymerase yielding a long O antigen chain length (25 repeat units), no gene assigned.
- Periplasmic O antigen group O:17 polysaccharide with a long chain length (25 repeat units) + Core oligosaccharide lipid A → Periplasmic lipopolysaccharide group O:17 with a long O antigen polysaccharide + H+ + Undecaprenyl diphosphate in the compartment p. Long O-antigen consisting of 25 repeat units group O:17 to lipopolysaccharide ligase, no gene assigned.
- Periplasmic lipopolysaccharide group O:17 with a long O antigen polysaccharide [compartment p] → Periplasmic lipopolysaccharide group O:17 with a long O antigen polysaccharide [extracellular space]. Lipopolysaccharide with long O-antigen consisting of 25 repeat units group O:17 lpt translocase via ATP binding cassette, no gene assigned.
- GDP-D-mannose + Undecaprenyl-diphosphate-galactose → GDP C10H12N5O11P2 + Cytoplasmic O antigen group O:8 partial repeat unit (1) on undecaprenyl diphosphate carrier in the cytosol. Mannosyltransferase gal(a1-3)man, no gene assigned.
- GDP-D-mannose + Cytoplasmic O antigen group O:8 partial repeat unit (1) on undecaprenyl diphosphate carrier → GDP C10H12N5O11P2 + Cytoplasmic O antigen group O:8 partial repeat unit (2) on undecaprenyl diphosphate carrier in the cytosol. Mannosyltransferase man(a1-2)man, no gene assigned.
- DTDP-L-rhamnose + Cytoplasmic O antigen group O:8 partial repeat unit (2) on undecaprenyl diphosphate carrier → DTDP C10H13N2O11P2 + Cytoplasmic O antigen group O:8 partial repeat unit (3) on undecaprenyl diphosphate carrier in the cytosol. Rhamnosyltransferase man(b1-2)rmn, no gene assigned.
- Acetyl-CoA + Cytoplasmic O antigen group O:8 partial repeat unit (3) on undecaprenyl diphosphate carrier → Coenzyme A + H+ + Cytoplasmic O antigen group O:8 partial repeat unit (4) on undecaprenyl diphosphate carrier in the cytosol. Rhamnose O acetylase, no gene assigned.
- DTDP-L-rhamnose + UDP-N-acetyl-D-galactosamine + UDPgalactose + Undecaprenyl diphospho N-acetyl-glucosamine → DTDP C10H13N2O11P2 + Periplasmic O antigen group O:53 polysaccharide with a short chain length (15 repeat units) + 2 UDP C9H11N2O12P2 in the cytosol. Lumped glycosyltransferase reactions group O:53: rhamnosyltransferase, galactosyltransferase, acetyl-galactosyltransferase, no gene assigned.